m9-EX_fru_e10.0Context_Model (extrevaro/e-merlin): genome-scale metabolic model of Escherichia coli str. K-12 substr. MG1655
File m9-EX_fru_e10.0Context_Model.xml in the GitHub repository extrevaro/e-merlin.

The model has 1464 reactions, 1805 metabolites and 1009 genes. Metabolites by compartment: cytosol 1039, periplasm 442, extracellular space 324.
The model file names no subsystems; reactions are grouped by the subsystem or pathway that their identifiers have in BiGG, VMH, KEGG or MetaCyc, so a group may be only a fragment of its pathway.

Subsystems (reactions, genes):
- Transport, Outer Membrane Porin: 270, 7
- Transport, Inner Membrane: 198, 150
- Cofactor and Prosthetic Group Biosynthesis: 157, 149
- Alternate Carbon Metabolism: 130, 142
- Nucleotide Salvage Pathway: 87, 56
- Cell Envelope Biosynthesis: 67, 37
- Glycerophospholipid metabolism: 65, 14
- Lipopolysaccharide Biosynthesis / Recycling: 44, 42
- Inorganic Ion Transport and Metabolism: 42, 54
- Membrane Lipid Metabolism: 39, 14
- Oxidative Phosphorylation: 32, 70
- Arginine and proline metabolism: 31, 34
- Exchange and demand reactions: 24, 0
- Purine and Pyrimidine Biosynthesis: 23, 21
- Murein Recycling: 20, 15
- Tyrosine, Tryptophan, and Phenylalanine Metabolism: 20, 23
- Glycolysis / Gluconeogenesis: 20, 31
- Threonine and Lysine Metabolism: 17, 19
- Transport, Outer Membrane: 16, 9
- Valine, leucine, and isoleucine metabolism: 15, 14
- Pentose phosphate pathway: 12, 15
- Murein Biosynthesis: 12, 10
- Citric Acid Cycle: 11, 17
- Methionine Metabolism: 11, 14
- Glycine and Serine Metabolism: 11, 13
- Cysteine Metabolism: 10, 19
- Histidine metabolism: 10, 9
- Pyruvate metabolism: 9, 22
- Nitrogen metabolism: 9, 12
- Alanine and Aspartate Metabolism: 8, 11
- Folate Metabolism: 6, 8
- Anaplerotic Reactions: 6, 7
- tRNA charging: 5, 4
- Intracellular demand: 4, 0
- Methylglyoxal Metabolism: 4, 7
- Reactions with no subsystem: 4, 9
- Biomass and maintenance functions: 3, 2
- Glutamate metabolism: 3, 4
- Glyoxylate Metabolism: 3, 3
- Benzoate degradation: 1, 1
- ROS Detoxification: 1, 2
- Glycine, serine and threonine metabolism: 1, 1
- Alternate Carbon and Nitrogen source, Amines and Polyamines Metabolism: 1, 1
- Butanoate metabolism: 1, 2
- Selenoamino acid metabolism: 1, 1

Biomass reaction E. coli biomass objective function (iJO1366) - WT - with 53.95 GAM estimate: 0.000223 10-Formyltetrahydrofolate [cytosol] + 0.000223 2-Demethylmenaquinol 8 [cytosol] + 2.5e-05 [2Fe-2S] iron-sulfur cluster [cytosol] + 0.000248 [4Fe-4S] iron-sulfur cluster [cytosol] + 0.000223 5-Methyltetrahydrofolate [cytosol] + 0.000279 Acetyl-CoA [cytosol] + 0.000223 Adenosylcobalamin [cytosol] + 0.499149 L-Alanine [cytosol] + 0.000223 S-Adenosyl-L-methionine [cytosol] + 0.28742 L-Arginine [cytosol] + 0.234232 L-Asparagine [cytosol] + 0.234232 L-Aspartate [cytosol] + 54.12 ATP C10H12N5O13P3 [cytosol] + 0.000116 Bis-molybdopterin guanine dinucleotide [cytosol] + 2e-06 Biotin [cytosol] + 0.004952 Calcium [cytosol] + 0.000223 Chorismate [cytosol] + 0.004952 Chloride [cytosol] + 0.002944 Cardiolipin (tetrahexadecanoyl, n-C16:0) [periplasm] + 0.00229 Cardiolipin (tetrahexadec-9-enoyl, n-C16:1) [periplasm] + 0.00118 Cardiolipin (tetraoctadec-11-enoyl, n-C18:1) [periplasm] + 0.000168 Coenzyme A [cytosol] + 2.4e-05 Co2+ [cytosol] + 0.008151 Core oligosaccharide lipid A [extracellular space] + 0.129799 CTP C9H12N3O14P3 [cytosol] + 0.000674 Copper [cytosol] + 0.088988 L-Cysteine [cytosol] + 0.024805 DATP C10H12N5O12P3 [cytosol] + 0.025612 DCTP C9H12N3O13P3 [cytosol] + 0.025612 DGTP C10H12N5O13P3 [cytosol] + 0.024805 DTTP C10H13N2O14P3 [cytosol] + 0.000223 Enterochelin [cytosol] + 0.000223 Flavin adenine dinucleotide oxidized [cytosol] + 0.006388 Fe2+ [cytosol] + 0.007428 Iron (Fe3+) [cytosol] + 0.255712 L-Glutamine [cytosol] + 0.255712 L-Glutamate [cytosol] + 0.595297 Glycine [cytosol] + 0.154187 Glycogen C6H10O5 [cytosol] + 0.000223 Reduced glutathione [cytosol] + 0.209121 GTP C10H12N5O14P3 [cytosol] + 48.7529 H2O [cytosol] + 0.000223 Heme O C49H56FeN4O5 [cytosol] + 0.092056 L-Histidine [cytosol] + 0.282306 L-Isoleucine [cytosol] + 0.18569 Potassium [cytosol] + 0.437778 L-Leucine [cytosol] + 3e-06 Lipoate (protein bound) [cytosol] + 0.333448 L-Lysine [cytosol] + 3.1e-05 Malonyl CoA C24H33N7O19P3S [cytosol] + 0.149336 L-Methionine [cytosol] + 0.008253 Magnesium [cytosol] + 0.000223 5,10-Methylenetetrahydrofolate [cytosol] + 0.000658 Manganese [cytosol] + 7e-06 Molybdate [cytosol] + 7e-06 Molybdopterin cytosine dinucleotide [cytosol] + 7e-06 Molybdopterin guanine dinucleotide [cytosol] + 0.000223 Menaquinol 8 [cytosol] + 0.001345 Two linked disacharide tripeptide murein units (uncrosslinked, middle of chain) [periplasm] + 0.000605 Two disacharide linked murein units, tripeptide crosslinked tetrapeptide (A2pm->D-ala) (middle of chain) [periplasm] + 0.005381 Two linked disacharide tetrapeptide murein units (uncrosslinked, middle of chain) [periplasm] + 0.005448 Two disacharide linked murein units, tetrapeptide corsslinked tetrapeptide (A2pm->D-ala) (middle of chain) [periplasm] + 0.000673 Three disacharide linked murein units (tetrapeptide crosslinked tetrapeptide (A2pm->D-ala) & tetrapeptide corsslinked tetrapeptide (A2pm->D-ala)) (middle of chain) [periplasm] + 0.001787 Nicotinamide adenine dinucleotide [cytosol] + 4.5e-05 Nicotinamide adenine dinucleotide - reduced [cytosol] + 0.000112 Nicotinamide adenine dinucleotide phosphate [cytosol] + 0.000335 Nicotinamide adenine dinucleotide phosphate - reduced [cytosol] + 0.012379 Ammonium [cytosol] + 0.000307 Nickel [cytosol] + 0.012366 Phosphatidylethanolamine (dihexadecanoyl, n-C16:0) [cytosol] + 0.031798 Phosphatidylethanolamine (dihexadecanoyl, n-C16:0) [periplasm] + 0.009618 Phosphatidylethanolamine (dihexadec-9enoyl, n-C16:1) [cytosol] + 0.024732 Phosphatidylethanolamine (dihexadec-9enoyl, n-C16:1) [periplasm] + 0.004957 Phosphatidylethanolamine (dioctadec-11-enoyl, n-C18:1) [cytosol] + 0.012747 Phosphatidylethanolamine (dioctadec-11-enoyl, n-C18:1) [periplasm] + 0.005707 Phosphatidylglycerol (dihexadecanoyl, n-C16:0) [cytosol] + 0.004892 Phosphatidylglycerol (dihexadecanoyl, n-C16:0) [periplasm] + 0.004439 Phosphatidylglycerol (dihexadec-9-enoyl, n-C16:1) [cytosol] + 0.003805 Phosphatidylglycerol (dihexadec-9-enoyl, n-C16:1) [periplasm] + 0.002288 Phosphatidylglycerol (dioctadec-11-enoyl, n-C18:1) [cytosol] + 0.001961 Phosphatidylglycerol (dioctadec-11-enoyl, n-C18:1) [periplasm] + 0.180021 L-Phenylalanine [cytosol] + 0.000223 Protoheme C34H30FeN4O4 [cytosol] + 0.214798 L-Proline [cytosol] + 0.03327 Putrescine [cytosol] + 0.000223 Pyridoxal 5'-phosphate [cytosol] + 0.000223 Ubiquinol-8 [cytosol] + 0.000223 Riboflavin C17H20N4O6 [cytosol] + 0.209684 L-Serine [cytosol] + 0.000223 Siroheme C42H36FeN4O16 [cytosol] + 0.004126 Sulfate [cytosol] + 0.006744 Spermidine [cytosol] + 9.8e-05 Succinyl-CoA [cytosol] + 0.000223 5,6,7,8-Tetrahydrofolate [cytosol] + 0.000223 Thiamine diphosphate [cytosol] + 0.246506 L-Threonine [cytosol] + 0.055234 L-Tryptophan [cytosol] + 0.133993 L-Tyrosine [cytosol] + 5.5e-05 Undecaprenyl diphosphate [cytosol] + 0.140101 UTP C9H11N2O15P3 [cytosol] + 0.411184 L-Valine [cytosol] + 0.000324 Zinc [cytosol] => 53.95 ADP C10H12N5O10P2 [cytosol] + 53.95 H+ [cytosol] + 53.9459 Phosphate [cytosol] + 0.749831 Diphosphate [cytosol]